Cardiolipin Biosynthesis CL(15:0/15:1(9Z)/15:1(9Z)/25:1(9Z)) (PW011631)

Organism: Saccharomyces cerevisiae S288C
Source: YMDB

Proteins:
Probable 1-acyl-sn-glycerol-3-phosphate acyltransferase (SLC1, YDL052C, P33333); Glycerol-3-phosphate O-acyltransferase 1 (GPT1, YBL011W, P32784); Glycerol-3-phosphate O-acyltransferase 2 (GPT2, YKR067W, P36148); Lysophospholipid acyltransferase (ALE1, YOR175C, Q08548); CDP-diacylglycerol--glycerol-3-phosphate 3-phosphatidyltransferase (PGS1, YCL004W, P25578); Phosphatidate cytidylyltransferase (CDS1, YBR029C, P38221); Cardiolipin synthase (CRD1, YDL142C, Q07560); Lipase 5 (TGL5, YOR081C, Q12043); Lipase 4 (TGL4, YKR089C, P36165); Phosphatidylglycerophosphatase GEP4, mitochondrial (GEP4, YHR100C, P38812); Taz1p (N1NWI7); Cld1p (N1P9W4); Mitochondrial distribution and morphology protein 35 (MDM35, YKL053C-A, O60200); Mitochondrial distribution and morphology protein 10 (MDM10, YAL010C, P18409); Maintenance of mitochondrial morphology protein 1 (MMM1, YLL006W, P41800); Mitochondrial distribution and morphology protein 34 (MDM34, YGL219C, P53083); Phosphatidate cytidylyltransferase, mitochondrial (TAM41, YGR046W, P53230); Protein UPS1, mitochondrial (UPS1, YLR193C, Q05776); Lysophosphatidic acid:oleoyl-CoA acyltransferase 1 (LOA1, YPR139C, Q06508); Mitochondrial distribution and morphology protein 12 (MDM12, YOL009C, Q92328)

Metabolites:
Coenzyme A; Glycerol 3-phosphate; Pyrophosphate; LPA(16:0/0:0); Cytidine triphosphate; Palmityl-CoA; Dihydroxyacetone phosphate; Cytidine monophosphate; NADPH; NADP; hexadec-2-enoyl-CoA; palmitoyl-CoA; hydron; water; phosphate; PA(16:0/16:1(9Z)); CL(15:0/15:1(9Z)/15:1(9Z)/25:1(9Z)); 1-MLCL(0:0/15:0/15:1(9Z)/15:1(9Z)); 2-MLCL(15:0/15:1(9Z)/15:1(9Z)/0:0); CDP-DG(15:0/15:1(9Z)); CDP-DG(15:1(9Z)/25:1(9Z)); PA(15:0/15:1(9Z)); PGP(15:0/15:1(9Z)); PG(15:0/15:1(9Z)); Glycerone phosphate

Reactions of these enzymes among the pathway's metabolites:
1. PA(15:0/15:1(9Z)) + Hydrogen Ion + Cytidine triphosphate => Pyrophosphate + CDP-DG(15:0/15:1(9Z)); enzyme: Phosphatidate cytidylyltransferase (CDS1), Phosphatidate cytidylyltransferase, mitochondrial (TAM41)
2. CDP-DG(15:0/15:1(9Z)) + Glycerol 3-phosphate => PGP(15:0/15:1(9Z)) + Hydrogen Ion + Cytidine monophosphate; enzyme: CDP-diacylglycerol--glycerol-3-phosphate 3-phosphatidyltransferase (PGS1)
3. PGP(15:0/15:1(9Z)) + Water => Phosphate + PG(15:0/15:1(9Z)); enzyme: Phosphatidylglycerophosphatase GEP4, mitochondrial (GEP4)
4. PG(15:0/15:1(9Z)) + CDP-DG(15:1(9Z)/25:1(9Z)) => Cytidine monophosphate + Hydrogen Ion + CL(15:0/15:1(9Z)/15:1(9Z)/25:1(9Z)); enzyme: Cardiolipin synthase (CRD1)
5. CL(15:0/15:1(9Z)/15:1(9Z)/25:1(9Z)) => 1-MLCL(0:0/15:0/15:1(9Z)/15:1(9Z)); enzyme: Cld1p (N1P9W4)
6. 2-MLCL(15:0/15:1(9Z)/15:1(9Z)/0:0) => CL(15:0/15:1(9Z)/15:1(9Z)/25:1(9Z)); enzyme: Taz1p (N1NWI7)